Cardiolipin Biosynthesis CL(i-13:0/i-19:0/a-21:0/22:0) (SMP0525285)

Organism: Mus musculus
Category: Metabolite Pathway / Metabolic

Description
Cardiolipin (CL) is an important component of the inner mitochondrial membrane where it constitutes about 20% of the total lipid composition. It is essential for the optimal function of numerous enzymes that are involved in mitochondrial energy metabolism (Wikipedia). Cardiolipin biosynthesis occurs mainly in the mitochondria, but there also exists an alternative synthesis route for CDP-diacylglycerol that takes place in the endoplasmic reticulum. This second route may supplement this pathway. All membrane-localized enzymes are coloured dark green in the image. First, dihydroxyacetone phosphate (or glycerone phosphate) from glycolysis is used by the cytosolic enzyme glycerol-3-phosphate dehydrogenase [NAD(+)] to synthesize sn-glycerol 3-phosphate. Second, the mitochondrial outer membrane enzyme glycerol-3-phosphate acyltransferase esterifies an acyl-group to the sn-1 position of sn-glycerol 3-phosphate to form 1-acyl-sn-glycerol 3-phosphate (lysophosphatidic acid or LPA). Third, the enzyme 1-acyl-sn-glycerol-3-phosphate acyltransferase converts LPA into phosphatidic acid (PA or 1,2-diacyl-sn-glycerol 3-phosphate) by esterifying an acyl-group to the sn-2 position of the glycerol backbone. PA is then transferred to the inner mitochondrial membrane to continue cardiolipin synthesis. Fourth, magnesium-dependent phosphatidate cytidylyltransferase catalyzes the conversion of PA into CDP-diacylglycerol. Fifth, CDP-diacylglycerol--glycerol-3-phosphate 3-phosphatidyltransferase synthesizes phosphatidylglycerophosphate (PGP). Sixth, phosphatidylglycerophosphatase and protein-tyrosine phosphatase dephosphorylates PGP to form phosphatidylglycerol (PG). Last, cardiolipin synthase catalyzes the synthesis of cardiolipin by transferring a phosphatidyl group from a second CDP-diacylglycerol to PG. It requires a divalent metal cation cofactor.

Proteins
Glycerol-3-phosphate dehydrogenase [NAD(+)], cytoplasmic (Gpd1, P13707); Glycerol-3-phosphate dehydrogenase [NAD(+)], cytoplasmic (Gpd1, Q5DTS5); 1-Acyl-sn-glycerol-3-phosphate acyltransferase epsilon (Agpat5, Q9D1E8); 1-acyl-sn-glycerol-3-phosphate acyltransferase epsilon (Agpat5, Q8CGN6); Phosphatidate cytidylyltransferase 2 (Cds2, Q99L43); Phosphatidate cytidylyltransferase 2 (Cds2, Q6NSU1); CDP-diacylglycerol--glycerol-3-phosphate 3-phosphatidyltransferase, mitochondrial (Pgs1, Q8BHF7); CDP-diacylglycerol--glycerol-3-phosphate 3-phosphatidyltransferase, mitochondrial (Pgs1, Q8R4R7); Phosphatidylglycerophosphatase and protein-tyrosine phosphatase 1 (Ptpmt1, Q66GT5); Phosphatidylglycerophosphatase and protein-tyrosine phosphatase 1 (Ptpmt1, Q9D622); Glycerol-3-phosphate acyltransferase; Cardiolipin synthase

Genes in the diagram
Gpam, Crls1

Metabolites
CDP-DG(i-13:0/i-19:0); Coenzyme A; Cytidine monophosphate; Cytidine triphosphate; Dihydroxyacetone phosphate; Glycerol 3-phosphate; Hydrogen Ion; Isononadecanoyl-CoA; Isotridecanoyl-CoA; LysoPA(i-13:0/0:0); NAD; NADH; PA(i-13:0/i-19:0); PG(16:0/16:0); PGP(i-13:0/i-19:0); Phosphate; Pyrophosphate; Water

Reactions among these elements
1. Dihydroxyacetone phosphate + NADH => Glycerol 3-phosphate + NAD; enzyme: Glycerol-3-phosphate dehydrogenase [NAD(+)], cytoplasmic (Gpd1)
2. Isotridecanoyl-CoA + Glycerol 3-phosphate => Coenzyme A + LysoPA(i-13:0/0:0); enzyme: Glycerol-3-phosphate acyltransferase
3. LysoPA(i-13:0/0:0) + Isononadecanoyl-CoA => PA(i-13:0/i-19:0) + Coenzyme A; enzyme: 1-Acyl-sn-glycerol-3-phosphate acyltransferase epsilon
4. Cytidine triphosphate + PA(i-13:0/i-19:0) => Pyrophosphate + CDP-DG(i-13:0/i-19:0); enzyme: Phosphatidate cytidylyltransferase 2
5. CDP-DG(i-13:0/i-19:0) + Glycerol 3-phosphate => PGP(i-13:0/i-19:0) + Cytidine monophosphate; enzyme: CDP-diacylglycerol--glycerol-3-phosphate 3-phosphatidyltransferase, mitochondrial

References
PMID 3027100, PMID 3755721, PMID 3015943, PMID 1721057, PMID 16682971, PMID 16141072